Cardiolipin Biosynthesis CL(10:0/16:1(11Z)/18:0/26:0) (SMP0004579, PW005377)

Organism: Saccharomyces cerevisiae
Category: Metabolite Pathway / Metabolic

Description
The biosynthesis of cardiolipin (CL) begins in the endoplasmic reticulum. Glycerone phosphate interacts with an NADPH resulting in the release of NADP and glycerol 3-phosphate. Glycerol 3-phosphate reacts with glycerol-3-phosphate O-acyltransferase resulting in the release of 1-acyl-sn-glycerol 3-phosphate (lysophosphatidic acid or LysoPA). The resulting compound reacts with an acyl-CoA via lysophosphatidate acyltransferase, resulting in the release of a phosphatidic acid (PA or 1,2-diacyl-sn-glycerol 3-phosphate). Phosphatidic acid is transported to the mitochondrial outer membrane. Once in, it gets transported into the mitochondrial inner membrane. The phosphatidic acid reacts with cytidine triphosphate through a phosphatidate cytidyltransferase resulting in the release of a CDP-diacylglycerol (CDP-DG). The resulting compound reacts with a glycerol 3-phosphate through a CDP-diacylglycerol-glycerol-3-phosphate 3-phosphatidyltransferase resulting in the release of cytidine monophosphate and phosphatidylglycerophosphate (PGP). PGP reacts with phosphatidylglycerophosphatase GEP4 resulting in the release of phosphatidylglycerol (PG). PG reacts with a CDP-DG through a cardiolipin synthase resulting in the release of CL and cytidine monophosphate. Cardiolipin remodelling begins with the removal of an acyl chain to form 1-monolysocardiolipin (1-MLCL) via the lipase Cld1p. This is followed by the enzyme Taz1p transferring an acyl chain from a phospholipid (e.g. phosphatidylcholine) to reform cardiolipin.

Reactions and transport
1. Hydrogen Ion + Glycerone phosphate + NADPH => NADP + Glycerol 3-phosphate
2. (2E)-Hexadecenoyl-CoA + Glycerol 3-phosphate => Coenzyme A + 1-palmitoylglycerol 3-phosphate; enzyme: Glycerol-3-phosphate O-acyltransferase (GPT2, SCT1)
3. Palmityl-CoA + 1-palmitoylglycerol 3-phosphate => Coenzyme A + PA(10:0/16:1(11Z)); enzyme: oleoyl-CoA: lysophosphatidate acyltransferase (LOA1, ALE1, TGL4, SLC1, TGL5)
4. Transport: PA(10:0/16:1(11Z)) [Endoplasmic Reticulum] => PA(10:0/16:1(11Z)) [Mitochondrial Outer Membrane]; transporter: ERMES COMPLEX (MMM1, MDM12, MDM10, MDM34)
5. Transport: PA(10:0/16:1(11Z)) [Mitochondrial Outer Membrane] => PA(10:0/16:1(11Z)) [Inner Membrane]; transporter: Ups1/Mdm35p heterodimer (UPS1, MDM35)
6. PA(10:0/16:1(11Z)) + Cytidine triphosphate + Hydrogen Ion => Pyrophosphate + CDP-DG(10:0/16:1(11Z)); enzyme: Phosphatidate cytidylyltransferase (CDS1, TAM41); EC 2.7.7.41
7. CDP-DG(10:0/16:1(11Z)) + Glycerol 3-phosphate => Cytidine monophosphate + PGP(16:0/16:0) + Hydrogen Ion; enzyme: CDP-diacylglycerol--glycerol-3-phosphate 3-phosphatidyltransferase (PGS1); EC 2.7.8.5
8. Water + PGP(16:0/16:0) => PG(16:0/16:0) + Phosphate; enzyme: Phosphatidylglycerophosphatase GEP4, mitochondrial (GEP4); EC 3.1.3.27
9. PG(16:0/16:0) + CDP-DG(18:0/26:0) => Cytidine monophosphate + CL(10:0/16:1(11Z)/18:0/26:0) + Hydrogen Ion; enzyme: Cardiolipin synthase (CMP-forming) (CRD1); EC 2.7.8.41
10. CL(10:0/16:1(11Z)/18:0/26:0) => CL(10:0/16:1(11Z)/18:0/26:0) (the change is not specified)
11. CL(10:0/16:1(11Z)/18:0/26:0) => 1-MLCL(0:0/16:0/16:0/16:0); enzyme: lipase Cldp1 (CENPK1137D_3078)
12. 1-MLCL(0:0/16:0/16:0/16:0) => 2-MLCL(16:0/16:0/16:0/0:0)
13. 2-MLCL(16:0/16:0/16:0/0:0) => 2-MLCL(16:0/16:0/16:0/0:0) (the change is not specified)
14. 2-MLCL(16:0/16:0/16:0/0:0) => CL(10:0/16:1(11Z)/18:0/26:0); enzyme: transacylase Taz1p (CENPK1137D_1833)

Proteins
Glycerol-3-phosphate O-acyltransferase 2 (GPT2, P36148); Glycerol-3-phosphate O-acyltransferase 1 (SCT1, P32784); acyl-CoA:lyso-phospholipid acyltransferase (ALE1, Q08548); Probable 1-acyl-sn-glycerol-3-phosphate acyltransferase (SLC1, P33333); Lipase 4 (TGL4, P36165); Lysophosphatidic acid:oleoyl-CoA acyltransferase 1 (LOA1, Q06508); Lipase 5 (TGL5, Q12043); CDP-diacylglycerol--glycerol-3-phosphate 3-phosphatidyltransferase (PGS1, P25578); Phosphatidate cytidylyltransferase, mitochondrial (TAM41, P53230); Phosphatidylglycerophosphatase GEP4, mitochondrial (GEP4, P38812); Protein UPS1, mitochondrial (UPS1, Q05776); Mitochondrial distribution and morphology protein 34 (MDM34, P53083); Phosphatidate cytidylyltransferase (CDS1, P38221); Mitochondrial distribution and morphology protein 35 (MDM35, O60200); Maintenance of mitochondrial morphology protein 1 (MMM1, P41800); Mitochondrial distribution and morphology protein 10 (MDM10, P18409); Mitochondrial distribution and morphology protein 12 (MDM12, Q92328); Cardiolipin synthase (CMP-forming) (CRD1, Q07560); lipase Cldp1 (CENPK1137D_3078, N1P9W4); transacylase Taz1p (CENPK1137D_1833, N1NWI7)

Metabolites
(2E)-Hexadecenoyl-CoA; 1-MLCL(0:0/16:0/16:0/16:0); 1-palmitoylglycerol 3-phosphate; 2-MLCL(16:0/16:0/16:0/0:0); CDP-DG(10:0/16:1(11Z)); CDP-DG(18:0/26:0); CL(10:0/16:1(11Z)/18:0/26:0); Coenzyme A; Cytidine monophosphate; Cytidine triphosphate; Glycerol 3-phosphate; Glycerone phosphate; Hydrogen Ion; NADP; NADPH; PA(10:0/16:1(11Z)); PG(16:0/16:0); PGP(16:0/16:0); Palmityl-CoA; Phosphate; Pyrophosphate; Water

References
PMID 8196651, PMID 7961476, PMID 15210723, PMID 7476212, PMID 8789261, PMID 9169874, PMID 11544256, PMID 8196765, PMID 24374639, PMID 7608137, PMID 1332308, PMID 8972579, PMID 8203164